One subsystem of bin6.mdl (vicru93/Community-scale-metabolic-modelling-in-AD), a genome-scale metabolic model of an organism or community that the file does not name: 3 reactions and 13 genes.
The model file names no subsystems; reactions are grouped by the subsystem or pathway that their identifiers have in BiGG, VMH, KEGG or MetaCyc, so a group may be only a fragment of its pathway.

1. Sulfate adenyltransferase
   H2O + ATP + GTP + Sulfate -> Phosphate + PPi + GDP + H+ + APS  (cytosol)
   Genes: bin6.fa_assembly.RAST.CDS.1488_mRNA and bin6.fa_assembly.RAST.CDS.2632 and bin6.fa_assembly.RAST.CDS.1488 and bin6.fa_assembly.RAST.CDS.2633 and bin6.fa_assembly.RAST.CDS.2632_mRNA

2. O3-acetyl-L-serine:thiosulfate 2-amino-2-carboxyethyltransferase (reducing, L-cysteine-forming), EC 2.5.1.47, 2.5.1.49
   H2S2O3 + O-Acetyl-L-serine + trdrd -> Acetate + H+ + Sulfite + L-Cysteine + trdox  (cytosol)
   Genes: bin6.fa_assembly.RAST.CDS.939_mRNA and bin6.fa_assembly.RAST.CDS.939

3. Adenosine 3',5'-bisphosphate 3'-phosphohydrolase, EC 3.1.3.7
   H2O + Adenosine 3-5-bisphosphate -> Phosphate + AMP  (cytosol)
   Genes: (bin6.fa_assembly.RAST.CDS.1490_mRNA and bin6.fa_assembly.RAST.CDS.1490 and bin6.fa_assembly.RAST.CDS.1489_mRNA and bin6.fa_assembly.RAST.CDS.1489) or (bin6.fa_assembly.RAST.CDS.570_mRNA and bin6.fa_assembly.RAST.CDS.570)

Subsystem: Cysteine Metabolism